# Cardiolipin Biosynthesis CL(i-12:0/13:0/i-21:0/i-24:0) (SMP0670289)

Organism: Rattus norvegicus
Category: Metabolite Pathway / Metabolic
Propagated by homology from SMP0228298

## Description
Cardiolipin (CL) is an important component of the inner mitochondrial membrane where it constitutes about 20% of the total lipid composition. It is essential for the optimal function of numerous enzymes that are involved in mitochondrial energy metabolism (Wikipedia). Cardiolipin biosynthesis occurs mainly in the mitochondria, but there also exists an alternative synthesis route for CDP-diacylglycerol that takes place in the endoplasmic reticulum. This second route may supplement this pathway. All membrane-localized enzymes are coloured dark green in the image. First, dihydroxyacetone phosphate (or glycerone phosphate) from glycolysis is used by the cytosolic enzyme glycerol-3-phosphate dehydrogenase [NAD(+)] to synthesize sn-glycerol 3-phosphate. Second, the mitochondrial outer membrane enzyme glycerol-3-phosphate acyltransferase esterifies an acyl-group to the sn-1 position of sn-glycerol 3-phosphate to form 1-acyl-sn-glycerol 3-phosphate (lysophosphatidic acid or LPA). Third, the enzyme 1-acyl-sn-glycerol-3-phosphate acyltransferase converts LPA into phosphatidic acid (PA or 1,2-diacyl-sn-glycerol 3-phosphate) by esterifying an acyl-group to the sn-2 position of the glycerol backbone. PA is then transferred to the inner mitochondrial membrane to continue cardiolipin synthesis. Fourth, magnesium-dependent phosphatidate cytidylyltransferase catalyzes the conversion of PA into CDP-diacylglycerol. Fifth, CDP-diacylglycerol--glycerol-3-phosphate 3-phosphatidyltransferase synthesizes phosphatidylglycerophosphate (PGP). Sixth, phosphatidylglycerophosphatase and protein-tyrosine phosphatase dephosphorylates PGP to form phosphatidylglycerol (PG). Last, cardiolipin synthase catalyzes the synthesis of cardiolipin by transferring a phosphatidyl group from a second CDP-diacylglycerol to PG. It requires a divalent metal cation cofactor.

## References
PMID 15057822, PMID 22673903, PMID 15489334, PMID 15632090